Path2Models BMID000000142277: Polyketide sugar unit biosynthesis
Organism: Lactococcus lactis subsp. cremoris UC509.9
4 reactions and 4 genes.
The model assigns no subsystems; reactions are grouped by the KEGG pathway of their KEGG reaction, so a group may be only a fragment of its pathway. Arrows are two-way because the pipeline did not curate directions.

reaction | equation | compartment | EC | gene rule | PMID
dTDP-6-deoxy-L-talose:NADP+ 4-oxidoreductase | H(+) + dTDP-4-dehydro-6-deoxy-L-mannose(2-) + NADPH ⇌ NADP(+) + dTDP-6-deoxy-beta-L-mannose | intracellular | 1.1.1.133, 1.1.1.134 | uc509_0195 | -
dTDP-4-dehydro-6-deoxy-D-glucose 3,5-epimerase | dTDP-4-dehydro-6-deoxy-L-mannose(2-) ⇌ dTDP-4-dehydro-6-deoxy-alpha-D-glucose | intracellular | 5.1.3.13 | uc509_0191 | -
dTDPglucose 4,6-hydro-lyase | H2O + dTDP-4-dehydro-6-deoxy-alpha-D-glucose ⇌ dTDP-alpha-D-glucose | intracellular | 4.2.1.46 | uc509_0193 | -
dTTP:alpha-D-glucose-1-phosphate thymidylyltransferase | H(+) + diphosphate(3-) + dTDP-alpha-D-glucose ⇌ H(+) + dTTP(3-) + alpha-D-glucose 1-phosphate(2-) | intracellular | 2.7.7.24, 2.7.7.33 | uc509_0189 | -

Genes: uc509_0195, uc509_0191, uc509_0193, uc509_0189